Energy Production and Conversion in an organism or community that the file does not name
Subsystem of SRR9205539.asm1 (Gibbons-Lab/2021_microbiome_course_data), a genome-scale metabolic model of an organism or community that the file does not name. It holds 3 reactions and 3 genes.
The model file names no subsystems; reactions are grouped by the subsystem or pathway that their identifiers have in BiGG, VMH, KEGG or MetaCyc, so a group may be only a fragment of its pathway.

reaction | equation | compartment | EC | gene rule | PMID
Acetyl-CoA synthetase | Acetate + ATP + CoA → Acetyl-CoA + AMP + Diphosphate | cytosol | - | k141_22_50 | -
Phosphofructokinase (s7p) | ATP + Sedoheptulose 7-phosphate → ADP + Sedoheptulose 1,7-bisphosphate + H+ | cytosol | - | k141_22_105 | -
Succinate dehydrogenase dehydrogenase (menaquinone 8 as acceptor) | FAD + 2 H+ + Menaquinone 7 + Succinate → FADH2 + Fumarate + Menaquinol 7 | cytosol | - | k141_22_118 | -